# Cardiolipin Biosynthesis CL(8:0/i-15:0/i-17:0/20:0) (SMP0562509)

Organism: Bos taurus
Category: Metabolite Pathway / Metabolic
Propagated by homology from SMP0395707

## Description
Cardiolipin (CL) is an important component of the inner mitochondrial membrane where it constitutes about 20% of the total lipid composition. It is essential for the optimal function of numerous enzymes that are involved in mitochondrial energy metabolism (Wikipedia). Cardiolipin biosynthesis occurs mainly in the mitochondria, but there also exists an alternative synthesis route for CDP-diacylglycerol that takes place in the endoplasmic reticulum. This second route may supplement this pathway. All membrane-localized enzymes are coloured dark green in the image. First, dihydroxyacetone phosphate (or glycerone phosphate) from glycolysis is used by the cytosolic enzyme glycerol-3-phosphate dehydrogenase [NAD(+)] to synthesize sn-glycerol 3-phosphate. Second, the mitochondrial outer membrane enzyme glycerol-3-phosphate acyltransferase esterifies an acyl-group to the sn-1 position of sn-glycerol 3-phosphate to form 1-acyl-sn-glycerol 3-phosphate (lysophosphatidic acid or LPA). Third, the enzyme 1-acyl-sn-glycerol-3-phosphate acyltransferase converts LPA into phosphatidic acid (PA or 1,2-diacyl-sn-glycerol 3-phosphate) by esterifying an acyl-group to the sn-2 position of the glycerol backbone. PA is then transferred to the inner mitochondrial membrane to continue cardiolipin synthesis. Fourth, magnesium-dependent phosphatidate cytidylyltransferase catalyzes the conversion of PA into CDP-diacylglycerol. Fifth, CDP-diacylglycerol--glycerol-3-phosphate 3-phosphatidyltransferase synthesizes phosphatidylglycerophosphate (PGP). Sixth, phosphatidylglycerophosphatase and protein-tyrosine phosphatase dephosphorylates PGP to form phosphatidylglycerol (PG). Last, cardiolipin synthase catalyzes the synthesis of cardiolipin by transferring a phosphatidyl group from a second CDP-diacylglycerol to PG. It requires a divalent metal cation cofactor.

## Proteins
Glycerol-3-phosphate dehydrogenase [NAD(+)], cytoplasmic (GPD1, Q5EA88); Glycerol-3-phosphate dehydrogenase [NAD(+)], cytoplasmic (GPD1, Q2HJE6); Phosphatidate cytidylyltransferase 2 (CDS2, A0JNC1); CDP-diacylglycerol--glycerol-3-phosphate 3-phosphatidyltransferase, mitochondrial (PGS1, Q2KJ28); Glycerol-3-phosphate acyltransferase; 1-Acyl-sn-glycerol-3-phosphate acyltransferase epsilon; Phosphatidylglycerophosphatase and protein-tyrosine phosphatase 1; Cardiolipin synthase

## Genes in the diagram
GPAM, AGPAT4, PTPMT1, CRLS1

## Metabolites
Coenzyme A; Cytidine monophosphate; Cytidine triphosphate; Dihydroxyacetone phosphate; Glycerol 3-phosphate; Hydrogen Ion; Isopentadecanoyl-CoA; LysoPA(8:0/0:0); NAD; NADH; Octanoyl-CoA; PA(8:0/i-15:0); PG(16:0/16:0); Phosphate; Pyrophosphate; Water

## Reactions among these elements
1. Dihydroxyacetone phosphate + NADH => Glycerol 3-phosphate + NAD; catalyst: Glycerol-3-phosphate dehydrogenase [NAD(+)], cytoplasmic (GPD1)
2. Octanoyl-CoA + Glycerol 3-phosphate => Coenzyme A + LysoPA(8:0/0:0); catalyst: Glycerol-3-phosphate acyltransferase (GNPAT)
3. LysoPA(8:0/0:0) + Isopentadecanoyl-CoA => Coenzyme A + PA(8:0/i-15:0); catalyst: 1-Acyl-sn-glycerol-3-phosphate acyltransferase epsilon

## References
PMID 16305752, PMID 16276094, PMID 19393038